Cardiolipin Biosynthesis CL(i-12:0/a-25:0/i-13:0/a-25:0) (SMP0050868, PW051776)

Organism: Homo sapiens
Category: Disease

Summary
Cardiolipin (CL) is an important component of the inner mitochondrial membrane where it constitutes about 20% of the total lipid composition. It is essential for the optimal function of numerous enzymes that are involved in mitochondrial energy metabolism. (Wikipedia) Cardiolipin biosynthesis occurs mainly in the mitochondria, but there also exists an alternative synthesis route for CDP-diacylglycerol that takes place in the endoplasmic reticulum. This second route may supplement this pathway. All membrane-localized enzymes are coloured dark green in the image. First, dihydroxyacetone phosphate (or glycerone phosphate) from glycolysis is used by the cytosolic enzyme glycerol-3-phosphate dehydrogenase [NAD(+)] to synthesize sn-glycerol 3-phosphate. Second, the mitochondrial outer membrane enzyme glycerol-3-phosphate acyltransferase esterifies an acyl-group to the sn-1 position of sn-glycerol 3-phosphate to form 1-acyl-sn-glycerol 3-phosphate (lysophosphatidic acid or LPA). Third, the enzyme 1-acyl-sn-glycerol-3-phosphate acyltransferase converts LPA into phosphatidic acid (PA or 1,2-diacyl-sn-glycerol 3-phosphate) by esterifying an acyl-group to the sn-2 position of the glycerol backbone. PA is then transferred to the inner mitochondrial membrane to continue cardiolipin synthesis. Fourth, magnesium-dependent phosphatidate cytidylyltransferase catalyzes the conversion of PA into CDP-diacylglycerol. Fifth, CDP-diacylglycerol--glycerol-3-phosphate 3-phosphatidyltransferase synthesizes phosphatidylglycerophosphate (PGP). Sixth, phosphatidylglycerophosphatase and protein-tyrosine phosphatase dephosphorylates PGP to form phosphatidylglycerol (PG). Last, cardiolipin synthase catalyzes the synthesis of cardiolipin by transferring a phosphatidyl group from a second CDP-diacylglycerol to PG. It requires a divalent metal cation cofactor. Newly synthesized cardiolipins undergo remodeling, a process carried out by the enzyme tafazzin. A mutated tafazzin gene disrupts this post-synthetic remodeling and causes Barth syndrome (BTHS), an X-linked human disease (PMID: 16973164). BTHS patients seem to lack acyl specificity and consequently, many potential cardiolipin species can exist (PMID: 16226238).

Proteins
Phosphatidate cytidylyltransferase 2 (CDS2, O95674); Cardiolipin synthase (CRLS1, Q9UJA2); CDP-diacylglycerol--glycerol-3-phosphate 3-phosphatidyltransferase, mitochondrial (PGS1, Q32NB8); Glycerol-3-phosphate acyltransferase 1, mitochondrial (GPAM, Q9HCL2); Glycerol-3-phosphate dehydrogenase [NAD(+)], cytoplasmic (GPD1, P21695); Phosphatidylglycerophosphatase and protein-tyrosine phosphatase 1 (PTPMT1, Q8WUK0); 1-acyl-sn-glycerol-3-phosphate acyltransferase epsilon (AGPAT5, Q9NUQ2)

Metabolites
Anteisopentacosanoyl-CoA; CDP-DG(i-12:0/a-25:0); CDP-DG(i-13:0/a-25:0); CL(i-12:0/a-25:0/i-13:0/a-25:0); Coenzyme A; Cytidine monophosphate; Cytidine triphosphate; Dihydroxyacetone phosphate; Glycerol 3-phosphate; Hydrogen Ion; Isododecanoyl-CoA; LPA(i-12:0/0:0); NAD; NADH; PA(i-12:0/a-25:0); PG(i-12:0/a-25:0); PGP(i-12:0/a-25:0); Phosphate; Pyrophosphate; Water

Reactions and transport
1. NADH + Dihydroxyacetone phosphate + Hydrogen Ion => NAD + Glycerol 3-phosphate; catalyst: Glycerol-3-phosphate dehydrogenase [NAD(+)], cytoplasmic (GPD1)
2. Isododecanoyl-CoA + Glycerol 3-phosphate => Coenzyme A + LPA(i-12:0/0:0); catalyst: Glycerol-3-phosphate acyltransferase 1, mitochondrial (GPAM)
3. LPA(i-12:0/0:0) + Anteisopentacosanoyl-CoA => Coenzyme A + PA(i-12:0/a-25:0); catalyst: 1-acyl-sn-glycerol-3-phosphate acyltransferase epsilon (AGPAT5)
4. PA(i-12:0/a-25:0) + Cytidine triphosphate => CDP-DG(i-12:0/a-25:0) + Pyrophosphate; catalyst: Phosphatidate cytidylyltransferase 2 (CDS2); EC 2.7.7.41
5. CDP-DG(i-12:0/a-25:0) + Glycerol 3-phosphate => Cytidine monophosphate + PGP(i-12:0/a-25:0); catalyst: CDP-diacylglycerol--glycerol-3-phosphate 3-phosphatidyltransferase, mitochondrial (PGS1); EC 2.7.8.5
6. Water + PGP(i-12:0/a-25:0) => PG(i-12:0/a-25:0) + Phosphate; catalyst: Phosphatidylglycerophosphatase and protein-tyrosine phosphatase 1 (PTPMT1)
7. PG(i-12:0/a-25:0) + CDP-DG(i-13:0/a-25:0) => Cytidine monophosphate + CL(i-12:0/a-25:0/i-13:0/a-25:0); catalyst: Cardiolipin synthase (CRLS1)

Linked pathways
Glycolysis via Dihydroxyacetone phosphate

References
PMID 16678169, PMID 21173190, PMID 22409430, PMID 18238778, PMID 16460752, PMID 24549054, PMID 7772607, PMID 14702039, PMID 17974005